Pyrimidine metabolism in Brucella melitensis biotype 2 (strain ATCC 23457)
Subsystem of Path2Models BMID000000141914, a genome-scale metabolic model of Brucella melitensis biotype 2 (strain ATCC 23457). It holds 55 reactions and 56 genes.
The model assigns no subsystems; reactions are grouped by the KEGG pathway of their KEGG reaction, so a group may be only a fragment of its pathway. Arrows are two-way because the pipeline did not curate directions.

1. ATP:UMP phosphotransferase, EC 2.7.4.14, 2.7.4.22, 2.7.4.25, 2.7.4.4
   UDP + ADP <-> ATP + UMP(2-)  (intracellular)
   Genes: BMEA_A1203 or BMEA_A0027 or MetaCyc_GJOX_1169_MONOMER

2. UMP:diphosphate phospho-alpha-D-ribosyltransferase, EC 2.4.2.9
   uracil + 5-phosphoribosyl diphosphate <-> diphosphate(3-) + UMP(2-)  (intracellular)
   Genes: BMEA_B1054

3. Orotidine-5'-phosphate:diphosphate phospho-alpha-D-ribosyl-transferase, EC 2.4.2.10
   orotate + 5-phosphoribosyl diphosphate <-> diphosphate(3-) + orotidine 5'-phosphate(3-)  (intracellular)
   Genes: BMEA_A0690

4. orotidine-5'-phosphate carboxy-lyase (UMP-forming), EC 4.1.1.23
   H(+) + orotidine 5'-phosphate(3-) <-> CO(2) + UMP(2-)  (intracellular)
   Genes: BMEA_A2190

5. N-Carbamoyl-beta-alanine amidohydrolase, EC 3.5.1.6
   2 H(+) + H2O + N-carbamoyl-beta-alaninate <-> CO(2) + beta-alanine zwitterion + NH4(+)  (intracellular)
   Genes: MetaCyc_GJOX_2727_MONOMER

6. CTP aminohydrolase, EC 3.5.4.13
   H(+) + H2O + CTP(3-) <-> UTP (3-) + NH4(+)  (intracellular)
   Genes: BMEA_A0343

7. UTP:ammonia ligase (ADP-forming), EC 6.3.4.2
   2 H(+) + CTP(3-) + ADP + phosphate <-> UTP (3-) + NH4(+) + ATP  (intracellular)
   Genes: BMEA_A1179

8. dCTP aminohydrolase, EC 3.5.4.13, 3.5.4.14
   H(+) + H2O + dCTP(3-) <-> NH4(+) + dUTP(3-)  (intracellular)
   Genes: BMEA_A0343 or MetaCyc_GJOX_2384_MONOMER or MetaCyc_GJOX_327_MONOMER

9. dUTP nucleotidohydrolase, EC 3.6.1.19, 3.6.1.23
   H2O + dUTP(3-) <-> H(+) + diphosphate(3-) + dUMP  (intracellular)
   Genes: BMEA_A1728 or BMEA_A0182

10. ATP:dUMP phosphotransferase, EC 2.7.4.14, 2.7.4.22, 2.7.4.25, 2.7.4.4, 2.7.4.9, 2.7.4.-
   dUDP + ADP <-> dUMP + ATP  (intracellular)
   Genes: BMEA_A1033

11. 5,10-Methylenetetrahydrofolate:dUMP C-methyltransferase, EC 2.1.1.45
   (6R)-5,10-methylenetetrahydrofolate + dUMP <-> dTMP + dihydrofolate(2-)  (intracellular)
   Genes: BMEA_A1446 or MetaCyc_GJOX_1405_MONOMER

12. ATP:dTMP phosphotransferase, EC 2.7.4.12, 2.7.4.9
   dTDP + ADP <-> dTMP + ATP  (intracellular)
   Genes: BMEA_A1033

13. Thymidylate 5'-phosphohydrolase, EC 3.1.3.35, 3.1.3.5
   H2O + dTMP <-> thymidine + phosphate  (intracellular)
   Genes: BMEA_A0924

14. UTP:RNA uridylyltransferase, EC 2.7.7.48, 2.7.7.52, 2.7.7.6
   diphosphate(3-) + A 3'-phosphopolynucleotide <-> UTP (3-) + A 3'-phosphopolynucleotide  (intracellular)
   Genes: BMEA_A0688 or BMEA_A1253 or BMEA_A1286 or BMEA_A1288

15. polyribonucleotide:phosphate uridylyltransferase, EC 2.7.7.8
   UDP + A 3'-phosphopolynucleotide <-> A 3'-phosphopolynucleotide + phosphate  (intracellular)
   Genes: BMEA_A2229

16. CTP:RNA cytidylyltransferase (DNA-directed), EC 2.7.7.48, 2.7.7.6
   A 3'-phosphopolynucleotide + CTP(3-) <-> diphosphate(3-) + A 3'-phosphopolynucleotide  (intracellular)
   Genes: BMEA_A0688 or BMEA_A1253 or BMEA_A1286 or BMEA_A1288

17. polyribonucleotide:phosphate cytidylyltransferase, EC 2.7.7.8
   CDP + A 3'-phosphopolynucleotide <-> A 3'-phosphopolynucleotide + phosphate  (intracellular)
   Genes: BMEA_A2229

18. Deoxycytidine triphosphate:DNA deoxynucleotidyltransferase (DNA-directed), EC 2.7.7.7
   diphosphate(3-) + DNA <-> dCTP(3-) + DNA  (intracellular)
   Genes: BMEA_A0002 or BMEA_A0034 or BMEA_A0130 or BMEA_A0726 or BMEA_A0865 or BMEA_A1034 or BMEA_A2118 or BMEA_A2133 or BMEA_B0599 or BMEA_B0991

19. ATP:dCDP phosphotransferase, EC 2.7.4.6
   H(+) + ATP + dCDP <-> dCTP(3-) + ADP  (intracellular)
   Genes: BMEA_A0730 or MetaCyc_GJOX_703_MONOMER

20. deoxythymidine triphosphate:DNA deoxynucleotidyltransferase (DNA-directed), EC 2.7.7.7
   diphosphate(3-) + DNA <-> dTTP(3-) + DNA  (intracellular)
   Genes: BMEA_A0002 or BMEA_A0034 or BMEA_A0130 or BMEA_A0726 or BMEA_A0865 or BMEA_A1034 or BMEA_A2118 or BMEA_A2133 or BMEA_B0599 or BMEA_B0991

21. ATP:dTDP phosphotransferase, EC 2.7.4.6
   H(+) + dTDP + ATP <-> dTTP(3-) + ADP  (intracellular)
   Genes: BMEA_A0730 or MetaCyc_GJOX_703_MONOMER

22. Uridine triphosphate pyrophosphohydrolase, EC 3.1.3.31, 3.1.4.1, 3.6.1.19, 3.6.1.23, 3.6.1.8, 3.6.1.9
   H(+) + diphosphate(3-) + UMP(2-) <-> UTP (3-) + H2O  (intracellular)
   Genes: BMEA_A1108 or BMEA_A0182

23. ATP:UDP phosphotransferase, EC 2.7.4.6
   H(+) + UDP + ATP <-> UTP (3-) + ADP  (intracellular)
   Genes: BMEA_A0730 or MetaCyc_GJOX_703_MONOMER

24. UTP:L-glutamine amido-ligase (ADP-forming), EC 6.3.4.2
   2 H(+) + CTP(3-) + ADP + L-glutamate + phosphate <-> UTP (3-) + H2O + ATP + L-glutamine zwitterion  (intracellular)
   Genes: BMEA_A1179 or MetaCyc_GJOX_1145_MONOMER

25. hydrogen-carbonate:L-glutamine amido-ligase (ADP-forming, carbamate-phosphorylating), EC 6.3.5.5
   H2O + 2 ATP + L-glutamine zwitterion + bicarbonate <-> 2 H(+) + carbamoyl phosphate(2-) + 2 ADP + L-glutamate + phosphate  (intracellular)
   Genes: BMEA_A1536 or BMEA_A1541 or MetaCyc_GJOX_18_MONOMER or MetaCyc_GJOX_1495_MONOMER or MetaCyc_GJOX_1499_MONOMER

26. carbamoyl-phosphate:L-aspartate carbamoyltransferase, EC 2.1.3.2
   H(+) + N-carbamoyl-L-aspartate(2-) + phosphate <-> carbamoyl phosphate(2-) + L-aspartate(1-)  (intracellular)
   Genes: BMEA_B0574

27. CTP diphosphohydrolase (diphosphate-forming), EC 3.6.1.-, 3.6.1.19, 3.6.1.8
   H2O + CTP(3-) <-> H(+) + diphosphate(3-) + CMP  (intracellular)
   Genes: BMEA_A1108

28. ATP:dUDP phosphotransferase, EC 2.7.4.6
   H(+) + ATP + dUDP <-> dUTP(3-) + ADP  (intracellular)
   Genes: BMEA_A0730 or MetaCyc_GJOX_703_MONOMER

29. Deoxycytidine aminohydrolase, EC 3.5.4.14, 3.5.4.5
   H(+) + H2O + 2'-deoxycytidine <-> NH4(+) + 2'-deoxyuridine  (intracellular)
   Genes: MetaCyc_GJOX_2384_MONOMER

30. Cytosine aminohydrolase, EC 3.5.4.1
   H(+) + H2O + cytosine <-> NH4(+) + uracil  (intracellular)

31. Cytidine aminohydrolase, EC 3.5.4.5
   H(+) + H2O + cytidine <-> NH4(+) + uridine  (intracellular)

32. Uridine 5'-monophosphate phosphohydrolase, EC 3.1.3.1, 3.1.3.2, 3.1.3.25, 3.1.3.31, 3.1.3.5, 3.1.4.16
   H2O + UMP(2-) <-> uridine + phosphate  (intracellular)
   Genes: BMEA_A0924

33. GTP:uridine 5'-phosphotransferase, EC 2.7.1.48
   H(+) + uridine + GTP <-> H(+) + GDP(2-) + UMP(2-)  (intracellular)

34. GTP:cytidine 5'-phosphotransferase, EC 2.7.1.-, 2.7.1.48
   H(+) + cytidine + GTP <-> H(+) + GDP(2-) + CMP  (intracellular)

35. UDP-glucose glucophosphohydrolase, EC 3.6.1.45, 3.6.1.8, 3.6.1.9
   H2O + UDP-D-glucose(2-) <-> 2 H(+) + UMP(2-) + alpha-D-glucose 1-phosphate(2-)  (intracellular)
   Genes: BMEA_A1108

36. Uridine:phosphate alpha-D-ribosyltransferase, EC 2.4.2.2, 2.4.2.3
   uridine + phosphate <-> uracil + alpha-D-ribose 1-phosphate(2-)  (intracellular)

37. 5,6-Dihydrouracil:NAD+ oxidoreductase, EC 1.3.1.1
   H(+) + NADH(2-) + uracil <-> 5,6-dihydrouracil + NAD(+)  (intracellular)
   Genes: MetaCyc_GJOX_304_MONOMER

38. 5,6-Dihydrouracil amidohydrolase, EC 3.5.2.2
   H2O + 5,6-dihydrouracil <-> H(+) + N-carbamoyl-beta-alaninate  (intracellular)
   Genes: BMEA_A0312 or MetaCyc_GJOX_300_MONOMER

39. 5,6-Dihydrouracil:NADP+ oxidoreductase, EC 1.3.1.1, 1.3.1.2
   H(+) + uracil + NADPH <-> NADP(+) + 5,6-dihydrouracil  (intracellular)
   Genes: MetaCyc_GJOX_304_MONOMER

40. NADPH:oxidized-thioredoxin oxidoreductase, EC 1.6.4.5, 1.8.1.9
   H(+) + thioredoxin disulfide + NADPH <-> thioredoxin + NADP(+)  (intracellular)
   Genes: BMEA_A1067 or BMEA_A1550

41. 5,6-Dihydrothymine:NADP+ oxidoreductase, EC 1.3.1.2
   H(+) + thymine + NADPH <-> NADP(+) + 5,6-dihydrothymine  (intracellular)
   Genes: MetaCyc_GJOX_304_MONOMER

42. 5,6-Dihydrothymine amidohydrolase, EC 3.5.2.2
   H2O + 5,6-dihydrothymine <-> H(+) + 3-ureido-isobutyrate  (intracellular)
   Genes: BMEA_A0312 or MetaCyc_GJOX_300_MONOMER

43. 5,6-Dihydrothymine:NAD+ oxidoreductase, EC 1.3.1.1
   H(+) + NADH(2-) + thymine <-> 5,6-dihydrothymine + NAD(+)  (intracellular)
   Genes: MetaCyc_GJOX_304_MONOMER

44. (S)-dihydroorotate:NAD+ oxidoreductase, EC 1.3.1.14, 1.3.3.2, 1.3.99.11
   H(+) + NADH(2-) + orotate <-> (S)-dihydroorotate + NAD(+)  (intracellular)
   Genes: BMEA_A0348

45. (S)-dihydroorotate amidohydrolase, EC 3.5.2.3
   H2O + (S)-dihydroorotate <-> H(+) + N-carbamoyl-L-aspartate(2-)  (intracellular)
   Genes: BMEA_A0705 or BMEA_B0575

46. (S)-dihydroorotate:fumarate oxidoreductase, EC 1.3.98.1
   orotate + succinate(2-) <-> (S)-dihydroorotate + fumarate(2-)  (intracellular)
   Genes: BMEA_A0348

47. (S)-dihydroorotate:quinone oxidoreductase, EC 1.3.5.2
   orotate + a quinol <-> a quinone + (S)-dihydroorotate  (intracellular)
   Genes: BMEA_A0348

48. 2'-Deoxyuridine 5'-diphosphate:oxidized-thioredoxin 2'-oxidoreductase, EC 1.17.4.1
   thioredoxin + UDP <-> thioredoxin disulfide + H2O + dUDP  (intracellular)
   Genes: BMEA_A1083 or BMEA_B0316 or BMEA_B0317

49. 2'-Deoxycytidine diphosphate:oxidized-thioredoxin 2'-oxidoreductase, EC 1.17.4.1
   thioredoxin + CDP <-> thioredoxin disulfide + H2O + dCDP  (intracellular)
   Genes: BMEA_A1083 or BMEA_B0316 or BMEA_B0317 or MetaCyc_GJOX_2492_MONOMER or MetaCyc_GJOX_2493_MONOMER or MetaCyc_GJOX_1051_MONOMER

50. ATP:dCMP phosphotransferase, EC 2.7.4.14, 2.7.4.25, 2.7.4.-
   dCDP + ADP <-> dCMP(2-) + ATP  (intracellular)
   Genes: BMEA_A0027

51. 2'-Deoxycytidine 5'-monophosphate phosphohydrolase, EC 3.1.3.-, 3.1.3.5
   H2O + dCMP(2-) <-> 2'-deoxycytidine + phosphate  (intracellular)
   Genes: BMEA_A0924

52. dCDP nucleotidohydrolase, EC 3.6.1.12, 3.6.1.15, 3.6.1.19, 3.6.1.6, 3.6.1.9
   H2O + dCDP <-> H(+) + dCMP(2-) + phosphate  (intracellular)
   Genes: BMEA_A0027

53. ATP:CDP phosphotransferase, EC 2.7.4.3, 2.7.4.6
   H(+) + CDP + ATP <-> CTP(3-) + ADP  (intracellular)
   Genes: BMEA_A0730 or MetaCyc_GJOX_703_MONOMER

54. ATP:CMP phosphotransferase, EC 2.7.4.14, 2.7.4.25, 2.7.4.3
   CDP + ADP <-> ATP + CMP  (intracellular)
   Genes: BMEA_A0027

55. Cytidine-5'-monophosphate phosphohydrolase, EC 3.1.3.1, 3.1.3.2, 3.1.3.5
   H2O + CMP <-> cytidine + phosphate  (intracellular)
   Genes: BMEA_A0924